Path2Models BMID000000140810: Phenylalanine, tyrosine and tryptophan biosynthesis
Organism: Vibrio cholerae O1 str. 2010EL-1786
32 reactions and 20 genes.
The model assigns no subsystems; reactions are grouped by the KEGG pathway of their KEGG reaction, so a group may be only a fragment of its pathway. Arrows are two-way because the pipeline did not curate directions.

1. L-serine hydro-lyase [adding 1-C-(indol-3-yl)glycerol 3-phosphate; L-tryptophan and glyceraldehyde-3-phosphate-forming], EC 4.2.1.20
   H2O + D-glyceraldehyde 3-phosphate + L-tryptophan zwitterion ⇌ L-serine + (1S,2R)-1-C-(indol-3-yl)glycerol 3-phosphate(2-)  (intracellular)
   Genes: Vch1786_I0673 or Vch1786_I0674
   KEGG R02722

2. (1S,2R)-1-C-(indol-3-yl)glycerol 3-phosphate D-glyceraldehyde-3-phosphate-lyase, EC 4.1.2.8, 4.2.1.20
   indole + D-glyceraldehyde 3-phosphate ⇌ (1S,2R)-1-C-(indol-3-yl)glycerol 3-phosphate(2-)  (intracellular)
   Genes: Vch1786_I0673
   KEGG R02340

3. 1-(2-Carboxyphenylamino)-1-deoxy-D-ribulose-5-phosphate carboxy-lyase(cyclizing), EC 4.1.1.48
   H(+) + 1-(2-carboxylatophenylamino)-1-deoxy-D-ribulose 5-phosphate(3-) ⇌ CO(2) + H2O + (1S,2R)-1-C-(indol-3-yl)glycerol 3-phosphate(2-)  (intracellular)
   Genes: Vch1786_I0675
   KEGG R03508

4. prephenate hydro-lyase (decarboxylating; phenylpyruvate-forming), EC 1.3.1.12, 4.2.1.51, 4.2.1.91
   H(+) + prephenate ⇌ CO(2) + H2O + keto-phenylpyruvate  (intracellular)
   Genes: Vch1786_I0208
   KEGG R01373

5. L-arogenate hydro-lyase (decarboxylating; L-phenylalanine-forming), EC 4.2.1.51, 4.2.1.91
   H(+) + L-arogenate(1-) ⇌ CO(2) + H2O + L-phenylalanine  (intracellular)
   Genes: Vch1786_I0208
   KEGG R00691

6. Prephenate:NAD+ oxidoreductase(decarboxylating), EC 1.3.1.12, 1.3.1.43, 1.3.1.52
   prephenate + NAD(+) ⇌ NADH(2-) + CO(2) + 3-(4-hydroxyphenyl)pyruvate  (intracellular)
   Genes: Vch1786_I0200
   KEGG R01728

7. L-tyrosine:2-oxoglutarate aminotransferase, EC 2.6.1.1, 2.6.1.5, 2.6.1.57, 2.6.1.9
   2-oxoglutarate + L-tyrosine zwitterion ⇌ 3-(4-hydroxyphenyl)pyruvate + L-glutamate  (intracellular)
   Genes: Vch1786_I0638 or Vch1786_I0796
   KEGG R00734

8. Prephenate:NADP+ oxidoreductase(decarboxylating), EC 1.3.1.13, 1.3.1.43
   CO(2) + 3-(4-hydroxyphenyl)pyruvate + NADPH ⇌ NADP(+) + prephenate  (intracellular)
   Genes: Vch1786_I0200
   KEGG R01730

9. Shikimate:NADP+ 3-oxidoreductase, EC 1.1.1.25, 1.1.1.282
   H(+) + NADPH + 3-Dehydroshikimate ⇌ NADP(+) + shikimate  (intracellular)
   Genes: Vch1786_I2356
   KEGG R02413

10. ATP:shikimate 3-phosphotransferase, EC 2.7.1.71
   H(+) + 3-phosphoshikimate + ADP ⇌ ATP + shikimate  (intracellular)
   Genes: Vch1786_I2124
   KEGG R02412

11. Shikimate:pyrroloquinoline-quinone 3-oxidoreductase, EC 1.1.5.8, 1.1.99.25
   3-Dehydroshikimate + pyrroloquinoline quinol(3-) ⇌ pyrroloquinoline quinone + shikimate  (intracellular)
   Genes: Vch1786_I2356
   KEGG R02415

12. shikimate:NAD+ 3-oxidoreductase, EC 1.1.1.-, 1.1.1.25, 1.1.1.282
   H(+) + NADH(2-) + 3-Dehydroshikimate ⇌ shikimate + NAD(+)  (intracellular)
   Genes: Vch1786_I2356
   KEGG R06847

13. L-phenylalanine:NAD+ oxidoreductase (deaminating), EC 1.4.1.20, 1.4.1.9
   H2O + NAD(+) + L-phenylalanine ⇌ H(+) + NADH(2-) + NH4(+) + keto-phenylpyruvate  (intracellular)
   Genes: Vch1786_I0638 or Vch1786_I0796
   KEGG R00688

14. chorismate pyruvate-lyase (amino-accepting; anthranilate-forming), EC 4.1.3.27
   H(+) + anthranilate + H2O + pyruvate ⇌ NH4(+) + chorismate(2-)  (intracellular)
   Genes: Vch1786_I0677 or Vch1786_I0678
   KEGG R00985

15. 5-O-(1-Carboxyvinyl)-3-phosphoshikimate phosphate-lyase (chorismate-forming), EC 4.2.3.5
   chorismate(2-) + phosphate ⇌ 5-O-(1-carboxylatovinyl)-3-phosphonatoshikimate  (intracellular)
   Genes: Vch1786_I1607
   KEGG R01714

16. Phosphoenolpyruvate:3-phosphoshikimate 5-O-(1-carboxyvinyl)-transferase, EC 2.5.1.19
   3-phosphoshikimate + phosphoenolpyruvate ⇌ 5-O-(1-carboxylatovinyl)-3-phosphonatoshikimate + phosphate  (intracellular)
   Genes: Vch1786_I1231
   KEGG R03460

17. Chorismate pyruvate-lyase (amino-accepting), EC 4.1.3.27
   H(+) + anthranilate + pyruvate + L-glutamate ⇌ chorismate(2-) + L-glutamine zwitterion  (intracellular)
   Genes: Vch1786_I0677 or Vch1786_I0678
   KEGG R00986

18. Chorismate pyruvatemutase, EC 5.4.99.5
   chorismate(2-) ⇌ prephenate  (intracellular)
   Genes: Vch1786_I0200 or Vch1786_I0208
   KEGG R01715

19. L-arogenate:2-oxoglutarate aminotransferase, EC 2.6.1.57, 2.6.1.78
   oxaloacetate + L-arogenate(1-) ⇌ L-aspartate(1-) + prephenate  (intracellular)
   Genes: Vch1786_I0796
   KEGG R01731

20. L-arogenate:2-oxoglutarate aminotransferase, EC 2.6.1.79
   2-oxoglutarate + L-arogenate(1-) ⇌ prephenate + L-glutamate  (intracellular)
   Genes: Vch1786_I0796
   KEGG R07276

21. L-Phenylalanine:2-oxoglutarate aminotransferase, EC 2.6.1.1, 2.6.1.24, 2.6.1.42, 2.6.1.5, 2.6.1.57, 2.6.1.58, 2.6.1.60, 2.6.1.7, 2.6.1.9
   2-oxoglutarate + L-phenylalanine ⇌ keto-phenylpyruvate + L-glutamate  (intracellular)
   Genes: Vch1786_I0796 or Vch1786_I0638
   KEGG R00694

22. L-Phenylalanine:oxygen oxidoreductase (deaminating), EC 1.4.3.2
   H2O + dioxygen + L-phenylalanine ⇌ NH4(+) + keto-phenylpyruvate + hydrogen peroxide  (intracellular)
   Genes: Vch1786_I0638 or Vch1786_I0796
   KEGG R00689

23. L-Tyrosine:oxygen oxidoreductase (deaminating), EC 1.4.3.2
   H(+) + H2O + dioxygen + L-tyrosine zwitterion ⇌ H(+) + NH4(+) + 3-(4-hydroxyphenyl)pyruvate + hydrogen peroxide  (intracellular)
   Genes: Vch1786_I0638 or Vch1786_I0796
   KEGG R00729

24. L-tyrosine:pyruvate aminotransferase, EC 2.6.1.58
   pyruvate + L-tyrosine zwitterion ⇌ 3-(4-hydroxyphenyl)pyruvate + L-alanine zwitterion  (intracellular)
   Genes: Vch1786_I0638 or Vch1786_I0796
   KEGG R09254

25. L-phenylalanine:pyruvate aminotransferase, EC 2.6.1.58
   pyruvate + L-phenylalanine ⇌ keto-phenylpyruvate + L-alanine zwitterion  (intracellular)
   Genes: Vch1786_I0638 or Vch1786_I0796
   KEGG R00692

26. L-Phenylalanine,tetrahydrobiopterin:oxygen oxidoreductase (4-hydroxylating), EC 1.14.16.1
   5,6,7,8-tetrahydrobiopterin + dioxygen + L-phenylalanine ⇌ H2O + D-erythro-7,8-dihydrobiopterin + L-tyrosine zwitterion  (intracellular)
   Genes: Vch1786_II0518
   KEGG R01795

27. L-serine hydro-lyase (adding indole; L-tryptophan-forming), EC 4.2.1.122, 4.2.1.20
   H2O + L-tryptophan zwitterion ⇌ indole + L-serine  (intracellular)
   Genes: Vch1786_I0674 or Vch1786_I0673
   KEGG R00674

28. Phosphoenolpyruvate:D-erythrose-4-phosphate C-(1-carboxyvinyl)transferase (phosphate hydrolysing, 2-carboxy-2-oxoethyl-forming), EC 2.5.1.54, 4.1.2.15
   H2O + D-erythrose 4-phosphate(2-) + phosphoenolpyruvate ⇌ 7-phospho-2-dehydro-3-deoxy-D-arabino-heptonate + phosphate  (intracellular)
   Genes: Vch1786_I0199 or Vch1786_I1005 or Vch1786_II0723
   KEGG R01826

29. 2-Dehydro-3-deoxy-D-arabino-heptonate 7-phosphate phosphate-lyase (cyclyzing), EC 4.2.3.4, 4.6.1.3
   (-)-3-dehydroquinate + phosphate ⇌ 7-phospho-2-dehydro-3-deoxy-D-arabino-heptonate  (intracellular)
   Genes: Vch1786_I2123
   KEGG R03083

30. N-(5-Phospho-D-ribosyl)anthranilate:pyrophosphate phosphoribosyl-transferase, EC 2.4.2.18
   anthranilate + 5-phosphoribosyl diphosphate ⇌ diphosphate(3-) + N-(5-phosphonato-beta-D-ribosyl)anthranilate  (intracellular)
   Genes: Vch1786_I0676
   KEGG R01073

31. N-(5-Phospho-beta-D-ribosyl)anthranilate ketol-isomerase, EC 5.3.1.24
   N-(5-phosphonato-beta-D-ribosyl)anthranilate ⇌ 1-(2-carboxylatophenylamino)-1-deoxy-D-ribulose 5-phosphate(3-)  (intracellular)
   Genes: Vch1786_I0675
   KEGG R03509

32. 3-Dehydroquinate hydro-lyase, EC 4.2.1.10
   H2O + 3-Dehydroshikimate ⇌ (-)-3-dehydroquinate  (intracellular)
   Genes: Vch1786_I2582
   KEGG R03084

Genes: Vch1786_I0673, Vch1786_I0674, Vch1786_I0638, Vch1786_I0796, Vch1786_II0518, Vch1786_I0199, Vch1786_I1005, Vch1786_II0723, Vch1786_I1607, Vch1786_I0675, Vch1786_I0676, Vch1786_I0677, Vch1786_I0678, Vch1786_I0200, Vch1786_I0208, Vch1786_I1231, Vch1786_I2124, Vch1786_I2356, Vch1786_I2582, Vch1786_I2123